Carbon metabolism - Halotalea alkalilenta
KEGG pathway haa01200
Organism: Halotalea alkalilenta (Prokaryotes > Bacteria > other Gammaproteobacteria > Halotalea)
Genes are placed on KEGG's reference pathway by orthology. The organism may not use every step.
Only part of this genome's gene assignments is listed here.
Class: Pathway map

## Pentose phosphate pathway (Pentose phosphate cycle) (module M00004, complete in this genome)
(1) beta-D-Glucose 6-phosphate => D-Glucono-1,5-lactone 6-phosphate. beta-D-Glucose 6-phosphate + NADP+ <=> D-Glucono-1,5-lactone 6-phosphate + NADPH + H+ (R02736, EC 1.1.1.363, 1.1.1.49). Catalysed by glucose-6-phosphate 1-dehydrogenase: A5892_05915. Alternatively: beta-D-Glucose 6-phosphate + NAD+ <=> D-Glucono-1,5-lactone 6-phosphate + NADH + H+ (R10907, EC 1.1.1.363). Catalysed by glucose-6-phosphate 1-dehydrogenase: A5892_05915.
(2) D-Glucono-1,5-lactone 6-phosphate => 6-Phospho-D-gluconate. D-Glucono-1,5-lactone 6-phosphate + H2O <=> 6-Phospho-D-gluconate (R02035, EC 3.1.1.31). Catalysed by 6-phosphogluconolactonase: A5892_05920; 6-phosphogluconolactonase: A5892_14370.
(3) 6-Phospho-D-gluconate => D-Ribulose 5-phosphate. 6-Phospho-D-gluconate + NADP+ <=> D-Ribulose 5-phosphate + CO2 + NADPH + H+ (R01528, EC 1.1.1.44). Catalysed by 6-phosphogluconate dehydrogenase: A5892_14850, A5892_15040. Alternatively: 6-Phospho-D-gluconate + NAD+ <=> D-Ribulose 5-phosphate + CO2 + NADH + H+ (R10221, EC 1.1.1.343). Catalysed by 6-phosphogluconate dehydrogenase: A5892_14850, A5892_15040.
(4) D-Ribulose 5-phosphate <=> D-Xylulose 5-phosphate (R01529, EC 5.1.3.1). Catalysed by ribulose-phosphate 3-epimerase: A5892_14045.
(5) From the product of step 3: D-Ribulose 5-phosphate <=> D-Ribose 5-phosphate. D-Ribose 5-phosphate <=> D-Ribulose 5-phosphate (R01056, EC 5.3.1.6). Catalysed by ribose 5-phosphate isomerase A: A5892_03360; ribose 5-phosphate isomerase B: A5892_00755, A5892_15490.
(6) D-Ribose 5-phosphate + D-Xylulose 5-phosphate <=> Sedoheptulose 7-phosphate + D-Glyceraldehyde 3-phosphate. Sedoheptulose 7-phosphate + D-Glyceraldehyde 3-phosphate <=> D-Ribose 5-phosphate + D-Xylulose 5-phosphate (R01641, EC 2.2.1.1). Catalysed by transketolase: A5892_00765, A5892_04105, A5892_04110.
(7) Sedoheptulose 7-phosphate + D-Glyceraldehyde 3-phosphate <=> D-Erythrose 4-phosphate + D-Fructose 6-phosphate (R08575, EC 2.2.1.2). Catalysed by transaldolase: A5892_17910.
(8) D-Erythrose 4-phosphate + D-Xylulose 5-phosphate <=> D-Fructose 6-phosphate + D-Glyceraldehyde 3-phosphate. D-Fructose 6-phosphate + D-Glyceraldehyde 3-phosphate <=> D-Erythrose 4-phosphate + D-Xylulose 5-phosphate (R01067, EC 2.2.1.1). Catalysed by transketolase: A5892_00765, A5892_04105, A5892_04110.
(9) D-Fructose 6-phosphate <=> alpha-D-Glucose 6-phosphate. alpha-D-Glucose 6-phosphate <=> D-Fructose 6-phosphate (R13199, EC 5.3.1.9). Catalysed by glucose-6-phosphate isomerase: A5892_07430.
(10) alpha-D-Glucose 6-phosphate <=> beta-D-Glucose 6-phosphate (R02739, EC 5.3.1.9). Catalysed by glucose-6-phosphate isomerase: A5892_07430.

## Glycolysis (Embden-Meyerhof pathway), glucose => pyruvate (module M00001, complete in this genome)
(1) alpha-D-Glucose => alpha-D-Glucose 6-phosphate. ATP + alpha-D-Glucose <=> ADP + alpha-D-Glucose 6-phosphate (R01786, EC 2.7.1.2). Catalysed by glucokinase: A5892_05935.
(2) alpha-D-Glucose 6-phosphate <=> D-Fructose 6-phosphate. Reaction R13199 (A5892_07430), as in step 9 of module M00004.
(3) D-Fructose 6-phosphate => D-Fructose 1,6-bisphosphate. ATP + D-Fructose 6-phosphate <=> ADP + D-Fructose 1,6-bisphosphate (R00756, EC 2.7.1.11). Catalysed by ATP-dependent phosphofructokinase / diphosphate-dependent phosphofructokinase: A5892_10675.
(4) D-Fructose 1,6-bisphosphate <=> Glycerone phosphate + D-Glyceraldehyde 3-phosphate (R01068, EC 4.1.2.13). Catalysed by fructose-bisphosphate aldolase, class II: A5892_00775; fructose-bisphosphate aldolase, class I: A5892_04915.
(5) Glycerone phosphate <=> D-Glyceraldehyde 3-phosphate. D-Glyceraldehyde 3-phosphate <=> Glycerone phosphate (R01015, EC 5.3.1.1). Catalysed by triosephosphate isomerase (TIM): A5892_00155.
(6) D-Glyceraldehyde 3-phosphate <=> 3-Phospho-D-glyceroyl phosphate. D-Glyceraldehyde 3-phosphate + Orthophosphate + NAD+ <=> 3-Phospho-D-glyceroyl phosphate + NADH + H+ (R01061, EC 1.2.1.12). Catalysed by glyceraldehyde 3-phosphate dehydrogenase (phosphorylating): A5892_03675, gapA (A5892_05940).
(7) 3-Phospho-D-glyceroyl phosphate <=> 3-Phospho-D-glycerate. ATP + 3-Phospho-D-glycerate <=> ADP + 3-Phospho-D-glyceroyl phosphate (R01512, EC 2.7.2.3). Catalysed by phosphoglycerate kinase: A5892_00770.
(8) 3-Phospho-D-glycerate <=> 2-Phospho-D-glycerate. 2-Phospho-D-glycerate <=> 3-Phospho-D-glycerate (R01518, EC 5.4.2.11). Catalysed by 2,3-bisphosphoglycerate-dependent phosphoglycerate mutase: gpmA (A5892_18705).
(9) 2-Phospho-D-glycerate <=> Phosphoenolpyruvate. 2-Phospho-D-glycerate <=> Phosphoenolpyruvate + H2O (R00658, EC 4.2.1.11). Catalysed by enolase 1/2/3: eno (A5892_06445).
(10) Phosphoenolpyruvate => Pyruvate. ATP + Pyruvate <=> ADP + Phosphoenolpyruvate (R00200, EC 2.7.1.40). Catalysed by pyruvate kinase: A5892_10790.

## Citrate cycle (TCA cycle, Krebs cycle) (module M00009, complete in this genome)
(1) Acetyl-CoA + Oxaloacetate <=> Citrate. Citrate + CoA <=> Acetyl-CoA + H2O + Oxaloacetate (R00351, EC 2.3.3.1, 2.3.3.5). Catalysed by citrate synthase: gltA (A5892_14320); 2-methylcitrate synthase: A5892_05760.
(2) Citrate => Isocitrate. Citrate <=> cis-Aconitate + H2O (R01325, EC 4.2.1.3). Catalysed by aconitate hydratase 2 / 2-methylisocitrate dehydratase: A5892_09670; aconitate hydratase A / 2-methylisocitrate dehydratase: A5892_05140. Then: Isocitrate <=> cis-Aconitate + H2O (R01900, EC 4.2.1.3). Catalysed by aconitate hydratase 2 / 2-methylisocitrate dehydratase: A5892_09670; aconitate hydratase A / 2-methylisocitrate dehydratase: A5892_05140. Alternatively: Citrate <=> Isocitrate (R01324, EC 4.2.1.3). Catalysed by aconitate hydratase 2 / 2-methylisocitrate dehydratase: A5892_09670; aconitate hydratase A / 2-methylisocitrate dehydratase: A5892_05140.
(3) Isocitrate => 2-Oxoglutarate. Isocitrate + NADP+ <=> Oxalosuccinate + NADPH + H+ (R01899, EC 1.1.1.42). Catalysed by isocitrate dehydrogenase: A5892_15405. Then: Oxalosuccinate <=> 2-Oxoglutarate + CO2 (R00268, EC 1.1.1.42). Catalysed by isocitrate dehydrogenase: A5892_15405. Alternatively: Isocitrate + NADP+ <=> 2-Oxoglutarate + CO2 + NADPH + H+ (R00267, EC 1.1.1.42). Catalysed by isocitrate dehydrogenase: A5892_15405. Alternatively: Isocitrate + NAD+ <=> 2-Oxoglutarate + CO2 + NADH + H+ (R00709, EC 1.1.1.41). Catalysed by isocitrate dehydrogenase (NAD+): A5892_01050.
(4) 2-Oxoglutarate + Enzyme N6-(lipoyl)lysine => [Dihydrolipoyllysine-residue succinyltransferase] S-succinyldihydrolipoyllysine. 2-Oxoglutarate + Thiamin diphosphate <=> 3-Carboxy-1-hydroxypropyl-ThPP + CO2 (R00621, EC 1.2.4.2). Catalysed by 2-oxoglutarate dehydrogenase E1 component: A5892_06735, A5892_14295. Then: 3-Carboxy-1-hydroxypropyl-ThPP + Enzyme N6-(lipoyl)lysine <=> [Dihydrolipoyllysine-residue succinyltransferase] S-succinyldihydrolipoyllysine + Thiamin diphosphate (R03316, EC 1.2.4.2). Catalysed by 2-oxoglutarate dehydrogenase E1 component: A5892_06735, A5892_14295. Alternatively: 2-Oxoglutarate + Enzyme N6-(lipoyl)lysine <=> [Dihydrolipoyllysine-residue succinyltransferase] S-succinyldihydrolipoyllysine + CO2 (R01700, EC 1.2.4.2). Catalysed by 2-oxoglutarate dehydrogenase E1 component: A5892_06735, A5892_14295.
(5) [Dihydrolipoyllysine-residue succinyltransferase] S-succinyldihydrolipoyllysine => Succinyl-CoA + Enzyme N6-(dihydrolipoyl)lysine. Succinyl-CoA + Enzyme N6-(dihydrolipoyl)lysine <=> CoA + [Dihydrolipoyllysine-residue succinyltransferase] S-succinyldihydrolipoyllysine (R02570, EC 2.3.1.61). Catalysed by 2-oxoglutarate dehydrogenase E2 component (dihydrolipoamide succinyltransferase): A5892_14290.
(6) Enzyme N6-(dihydrolipoyl)lysine => Enzyme N6-(lipoyl)lysine. Enzyme N6-(dihydrolipoyl)lysine + NAD+ <=> Enzyme N6-(lipoyl)lysine + NADH + H+ (R07618, EC 1.8.1.4). Catalysed by dihydrolipoyl dehydrogenase: A5892_14285.
(7) Succinyl-CoA <=> Succinate. ATP + Succinate + CoA <=> ADP + Orthophosphate + Succinyl-CoA (R00405, EC 6.2.1.5). Catalysed by succinyl-CoA synthetase alpha subunit: A5892_14275; succinyl-CoA synthetase beta subunit: sucC (A5892_14280). Alternatively: Succinyl-CoA + Acetate <=> Acetyl-CoA + Succinate (R10343, EC 2.8.3.18). Catalysed by succinyl-CoA:acetate CoA-transferase: A5892_13430.
(8) Succinate <=> Fumarate. Quinone + Succinate <=> Hydroquinone + Fumarate (R02164, EC 1.3.5.1). Catalysed by succinate dehydrogenase flavoprotein subunit: sdhA (A5892_14305); succinate dehydrogenase iron-sulfur subunit: sdhB (A5892_14300); succinate dehydrogenase cytochrome b subunit: A5892_14315; succinate dehydrogenase membrane anchor subunit: A5892_14310.
(9) Fumarate <=> (S)-Malate. (S)-Malate <=> Fumarate + H2O (R01082, EC 4.2.1.2). Catalysed by fumarate hydratase, class I: A5892_14035; fumarate hydratase, class II: aspA (A5892_09300).
(10) (S)-Malate => Oxaloacetate. (S)-Malate + Quinone <=> Oxaloacetate + Hydroquinone (R00361, EC 1.1.5.4). Catalysed by malate dehydrogenase (quinone): A5892_01720, A5892_16290.

## Methylcitrate cycle (module M00982, complete in this genome)
(1) Oxaloacetate + Propanoyl-CoA <=> 2-Methylcitrate. 2-Methylcitrate + CoA <=> Propanoyl-CoA + Oxaloacetate + H2O (R00931, EC 2.3.3.5). Catalysed by 2-methylcitrate synthase: A5892_05760.
(2) 2-Methylcitrate => 2-Methyl-trans-aconitate. Reaction R11263.
(3) 2-Methyl-trans-aconitate => (Z)-But-2-ene-1,2,3-tricarboxylate. Reaction R11264.
  Alternative to steps 2-3: 2-Methylcitrate => (Z)-But-2-ene-1,2,3-tricarboxylate. 2-Methylcitrate <=> (Z)-But-2-ene-1,2,3-tricarboxylate + H2O (R04424, EC 4.2.1.79). Catalysed by 2-methylcitrate dehydratase: prpD (A5892_05755).
(4) (Z)-But-2-ene-1,2,3-tricarboxylate <=> (2S,3R)-3-Hydroxybutane-1,2,3-tricarboxylate. (2S,3R)-3-Hydroxybutane-1,2,3-tricarboxylate <=> (Z)-But-2-ene-1,2,3-tricarboxylate + H2O (R04425, EC 4.2.1.99). Catalysed by aconitate hydratase 2 / 2-methylisocitrate dehydratase: A5892_09670; aconitate hydratase A / 2-methylisocitrate dehydratase: A5892_05140.
(5) (2S,3R)-3-Hydroxybutane-1,2,3-tricarboxylate <=> Succinate. (2S,3R)-3-Hydroxybutane-1,2,3-tricarboxylate <=> Pyruvate + Succinate (R00409, EC 4.1.3.30). Catalysed by isocitrate/methylisocitrate lyase: A5892_18550; methylisocitrate lyase: prpB (A5892_05765).
(6) Succinate <=> Fumarate. Reaction R02164 (sdhA, sdhB, A5892_14315, A5892_14310), as in step 8 of module M00009.
(7) Fumarate <=> (S)-Malate. Reaction R01082 (A5892_14035, aspA), as in step 9 of module M00009.
(8) (S)-Malate => Oxaloacetate. Reaction R00361 (A5892_01720, A5892_16290), as in step 10 of module M00009.

## Entner-Doudoroff pathway, glucose-6P => glyceraldehyde-3P + pyruvate (module M00008, complete in this genome)
(1) beta-D-Glucose 6-phosphate => D-Glucono-1,5-lactone 6-phosphate. Reaction R02736 (A5892_05915), as in step 1 of module M00004.
(2) D-Glucono-1,5-lactone 6-phosphate => 6-Phospho-D-gluconate. Reaction R02035 (A5892_05920, A5892_14370), as in step 2 of module M00004.
(3) 6-Phospho-D-gluconate => 2-Dehydro-3-deoxy-6-phospho-D-gluconate. 6-Phospho-D-gluconate <=> 2-Dehydro-3-deoxy-6-phospho-D-gluconate + H2O (R02036, EC 4.2.1.12). Catalysed by phosphogluconate dehydratase: A5892_04630.
(4) 2-Dehydro-3-deoxy-6-phospho-D-gluconate <=> D-Glyceraldehyde 3-phosphate + Pyruvate (R05605, EC 4.1.2.14). Catalysed by 2-dehydro-3-deoxyphosphogluconate aldolase / (4S)-4-hydroxy-2-oxoglutarate aldolase: A5892_04625.

## Glycine cleavage system (module M00621, complete in this genome)
(1) Glycine + Lipoylprotein <=> [Protein]-S8-aminomethyldihydrolipoyllysine + CO2 (R03425, EC 1.4.4.2). Catalysed by glycine cleavage system P protein (glycine dehydrogenase): A5892_12945.
(2) [Protein]-S8-aminomethyldihydrolipoyllysine + Tetrahydrofolate <=> Dihydrolipoylprotein + 5,10-Methylenetetrahydrofolate + Ammonia (R04125, EC 2.1.2.10). Catalysed by glycine cleavage system T protein (aminomethyltransferase): gcvT (A5892_12935).
(3) Dihydrolipoylprotein => Lipoylprotein. Dihydrolipoylprotein + NAD+ <=> Lipoylprotein + NADH + H+ (R03815, EC 1.8.1.4). Catalysed by dihydrolipoyl dehydrogenase: A5892_14285.
(4) From the substrate of step 2: Glycine + Tetrahydrofolate => Ammonia + 5,10-Methylenetetrahydrofolate. Glycine + Tetrahydrofolate + NAD+ <=> 5,10-Methylenetetrahydrofolate + Ammonia + CO2 + NADH + H+ (R01221, EC 1.4.1.27). Catalysed by glycine cleavage system P protein (glycine dehydrogenase): A5892_12945; dihydrolipoyl dehydrogenase: A5892_14285; glycine cleavage system T protein (aminomethyltransferase): gcvT.

## Serine biosynthesis, glycerate-3P => serine (module M00020, complete in this genome)
(1) 3-Phospho-D-glycerate => 3-Phosphonooxypyruvate. 3-Phospho-D-glycerate + NAD+ <=> 3-Phosphonooxypyruvate + NADH + H+ (R01513, EC 1.1.1.95). Catalysed by D-3-phosphoglycerate dehydrogenase / 2-oxoglutarate reductase: A5892_03570, A5892_17185.
(2) 3-Phosphonooxypyruvate => O-Phospho-L-serine. O-Phospho-L-serine + 2-Oxoglutarate <=> 3-Phosphonooxypyruvate + L-Glutamate (R04173, EC 2.6.1.52). Catalysed by phosphoserine aminotransferase: A5892_08865.
(3) O-Phospho-L-serine => L-Serine. O-Phospho-L-serine + H2O <=> L-Serine + Orthophosphate (R00582, EC 3.1.3.3). Catalysed by phosphoserine phosphatase: A5892_07450.

## Cysteine biosynthesis, serine => cysteine (module M00021, complete in this genome)
(1) L-Serine => O-Acetyl-L-serine. L-Serine + Acetyl-CoA <=> O-Acetyl-L-serine + CoA (R00586, EC 2.3.1.30). Catalysed by serine O-acetyltransferase: A5892_01980, A5892_15050, A5892_17810.
(2) O-Acetyl-L-serine + Hydrogen sulfide => L-Cysteine. O-Acetyl-L-serine + Hydrogen sulfide <=> L-Cysteine + Acetate (R00897, EC 2.5.1.47). Catalysed by cysteine synthase: A5892_14905.

## Reductive pentose phosphate cycle (Calvin cycle) (module M00165, partly present)
(1) CO2 + D-Ribulose 1,5-bisphosphate => 3-Phospho-D-glycerate. Reaction R00024.
(2) 3-Phospho-D-glycerate <=> 3-Phospho-D-glyceroyl phosphate. Reaction R01512 (A5892_00770), as in step 7 of module M00001.
(3) 3-Phospho-D-glyceroyl phosphate <=> D-Glyceraldehyde 3-phosphate. Reaction R01061 (A5892_03675, gapA), as in step 6 of module M00001.
(4) D-Glyceraldehyde 3-phosphate <=> Glycerone phosphate. Reaction R01015 (A5892_00155), as in step 5 of module M00001.
(5) D-Glyceraldehyde 3-phosphate + Glycerone phosphate <=> D-Fructose 1,6-bisphosphate. Reaction R01068 (A5892_00775, A5892_04915), as in step 4 of module M00001.
(6) D-Fructose 1,6-bisphosphate => D-Fructose 6-phosphate. Reaction R00762.
(7) D-Fructose 6-phosphate + D-Glyceraldehyde 3-phosphate <=> D-Erythrose 4-phosphate + D-Xylulose 5-phosphate. Reaction R01067 (A5892_00765, A5892_04105, A5892_04110), as in step 8 of module M00004.
(8) D-Erythrose 4-phosphate + Glycerone phosphate => Sedoheptulose 1,7-bisphosphate. Sedoheptulose 1,7-bisphosphate <=> Glycerone phosphate + D-Erythrose 4-phosphate (R01829, EC 4.1.2.13). Catalysed by fructose-bisphosphate aldolase, class II: A5892_00775; fructose-bisphosphate aldolase, class I: A5892_04915.
(9) From the product of step 7: D-Erythrose 4-phosphate + D-Fructose 6-phosphate <=> Sedoheptulose 7-phosphate + D-Glyceraldehyde 3-phosphate. Reaction R08575 (A5892_17910), as in step 7 of module M00004.
(10) From the product of step 8: Sedoheptulose 1,7-bisphosphate => Sedoheptulose 7-phosphate. Reaction R01845.
(11) Sedoheptulose 7-phosphate + D-Glyceraldehyde 3-phosphate <=> D-Ribose 5-phosphate + D-Xylulose 5-phosphate. Reaction R01641 (A5892_00765, A5892_04105, A5892_04110), as in step 6 of module M00004.
(12) D-Ribose 5-phosphate <=> D-Ribulose 5-phosphate. Reaction R01056 (A5892_03360, A5892_00755, A5892_15490), as in step 5 of module M00004.
(13) From the product of step 11: D-Xylulose 5-phosphate <=> D-Ribulose 5-phosphate. Reaction R01529 (A5892_14045), as in step 4 of module M00004.
(14) D-Ribulose 5-phosphate => D-Ribulose 1,5-bisphosphate. ATP + D-Ribulose 5-phosphate <=> ADP + D-Ribulose 1,5-bisphosphate (R01523, EC 2.7.1.19). Catalysed by phosphoribulokinase: A5892_14680.

## Glyoxylate cycle (module M00012, partly present)
(1) Acetyl-CoA + Oxaloacetate <=> Citrate. Reaction R00351 (gltA, A5892_05760), as in step 1 of module M00009.
(2) Citrate => cis-Aconitate. Reaction R01325 (A5892_09670, A5892_05140), as in step 2 of module M00009.
(3) cis-Aconitate => Isocitrate. Reaction R01900 (A5892_09670, A5892_05140), as in step 2 of module M00009.
(4) Isocitrate => Glyoxylate. Isocitrate <=> Succinate + Glyoxylate (R00479, EC 4.1.3.1). Catalysed by isocitrate/methylisocitrate lyase: A5892_18550.
(5) Acetyl-CoA + Glyoxylate <=> (S)-Malate. (S)-Malate + CoA <=> Acetyl-CoA + H2O + Glyoxylate (R00472, EC 2.3.3.9). Catalysed by malate synthase: A5892_04945.
(6) (S)-Malate <=> Oxaloacetate. Reaction R00342.

## C4-dicarboxylic acid cycle, phosphoenolpyruvate carboxykinase type (module M00170, partly present)
(1) Phosphoenolpyruvate => Oxaloacetate. Orthophosphate + Oxaloacetate <=> H2O + Phosphoenolpyruvate + CO2 (R00345, EC 4.1.1.31). Catalysed by phosphoenolpyruvate carboxylase: A5892_11380.
(2) Oxaloacetate <=> L-Aspartate. Reaction R00355.
(3) L-Aspartate <=> Oxaloacetate. Reaction R00355.
(4) Oxaloacetate => Phosphoenolpyruvate. ATP + Oxaloacetate <=> ADP + Phosphoenolpyruvate + CO2 (R00341, EC 4.1.1.49). Catalysed by phosphoenolpyruvate carboxykinase (ATP): A5892_16690.

## Further reactions
  Acetyl-CoA => Malonyl-CoA. ATP + Acetyl-CoA + HCO3- <=> ADP + Orthophosphate + Malonyl-CoA (R00742, EC 6.4.1.2). Catalysed by acetyl-CoA carboxylase, biotin carboxylase subunit: A5892_06705, A5892_10650, A5892_12415; acetyl-CoA carboxylase carboxyl transferase subunit alpha: A5892_05270; acetyl-CoA carboxylase carboxyl transferase subunit beta: A5892_10260; acetyl-CoA carboxylase biotin carboxyl carrier protein: A5892_06710, A5892_10655, A5892_12410, A5892_12430.
  3-Hydroxypropionyl-CoA => Propenoyl-CoA. 3-Hydroxypropionyl-CoA <=> Propenoyl-CoA + H2O (R03045, EC 4.2.1.17). Catalysed by 3-hydroxyacyl-CoA dehydrogenase / enoyl-CoA hydratase / 3-hydroxybutyryl-CoA epimerase: A5892_05420.
  Crotonoyl-CoA <=> (S)-3-Hydroxybutanoyl-CoA. (S)-3-Hydroxybutanoyl-CoA <=> Crotonoyl-CoA + H2O (R03026, EC 4.2.1.150, 4.2.1.17). Catalysed by short-chain-enoyl-CoA hydratase: A5892_18455; 3-hydroxyacyl-CoA dehydrogenase / enoyl-CoA hydratase / 3-hydroxybutyryl-CoA epimerase: A5892_05420.
  (S)-3-Hydroxybutanoyl-CoA <=> Acetoacetyl-CoA. (S)-3-Hydroxybutanoyl-CoA + NAD+ <=> Acetoacetyl-CoA + NADH + H+ (R01975, EC 1.1.1.35). Catalysed by 3-hydroxyacyl-CoA dehydrogenase / enoyl-CoA hydratase / 3-hydroxybutyryl-CoA epimerase: A5892_05420; 3-hydroxyacyl-CoA dehydrogenase: A5892_18030.
  Acetoacetyl-CoA <=> Acetyl-CoA. 2 Acetyl-CoA <=> CoA + Acetoacetyl-CoA (R00238, EC 2.3.1.9). Catalysed by acetyl-CoA C-acetyltransferase: A5892_02215, A5892_05425.
  Pyruvate => Phosphoenolpyruvate. ATP + Pyruvate + H2O <=> AMP + Phosphoenolpyruvate + Orthophosphate (R00199, EC 2.7.9.2). Catalysed by pyruvate, water dikinase: A5892_05735.
  Pyruvate => Oxaloacetate. ATP + Pyruvate + HCO3- <=> ADP + Orthophosphate + Oxaloacetate (R00344, EC 6.4.1.1). Catalysed by pyruvate carboxylase: A5892_08205.
  Hydrogen peroxide => Oxygen. 2 Hydrogen peroxide <=> Oxygen + 2 H2O (R00009, EC 1.11.1.6). Catalysed by catalase: katE (A5892_13920), A5892_13930.
  Glycine => L-Serine. 5,10-Methylenetetrahydrofolate + Glycine + H2O <=> Tetrahydrofolate + L-Serine (R00945, EC 2.1.2.1). Catalysed by glycine hydroxymethyltransferase: glyA (A5892_16895).
  Hydroxypyruvate => D-Glycerate. D-Glycerate + NAD+ <=> Hydroxypyruvate + NADH + H+ (R01388, EC 1.1.1.29). Catalysed by glycerate dehydrogenase: A5892_12790.
  (S)-Malate <=> Pyruvate. (S)-Malate + NAD+ <=> Pyruvate + CO2 + NADH + H+ (R00214, EC 1.1.1.38). Catalysed by malate dehydrogenase (oxaloacetate-decarboxylating): A5892_14480.
  Acetate <=> Acetyl phosphate. ATP + Acetate <=> ADP + Acetyl phosphate (R00315, EC 2.7.2.1). Catalysed by acetate kinase: A5892_05955.
  Acetate => Acetyl-CoA. ATP + Acetate + CoA <=> AMP + Diphosphate + Acetyl-CoA (R00235, EC 6.2.1.1). Catalysed by acetyl-CoA synthetase: A5892_16010.
  10-Formyltetrahydrofolate => 5,10-Methenyltetrahydrofolate. 5,10-Methenyltetrahydrofolate + H2O <=> 10-Formyltetrahydrofolate + H+ (R01655, EC 3.5.4.9). Catalysed by methylenetetrahydrofolate dehydrogenase (NADP+) / methenyltetrahydrofolate cyclohydrolase: A5892_09720.
  5,10-Methenyltetrahydrofolate => 5,10-Methylenetetrahydrofolate. 5,10-Methylenetetrahydrofolate + NADP+ <=> 5,10-Methenyltetrahydrofolate + NADPH (R01220, EC 1.5.1.5). Catalysed by methylenetetrahydrofolate dehydrogenase (NADP+) / methenyltetrahydrofolate cyclohydrolase: A5892_09720.
  5,10-Methylenetetrahydrofolate => 5-Methyltetrahydrofolate. 5-Methyltetrahydrofolate + NAD+ <=> 5,10-Methylenetetrahydrofolate + NADH + H+ (R07168, EC 1.5.1.54). Catalysed by methylenetetrahydrofolate reductase (NADH): A5892_00540.
  3-Oxopropanoate => Acetyl-CoA. 3-Oxopropanoate + CoA + NAD+ <=> Acetyl-CoA + CO2 + NADH + H+ (R00705, EC 1.2.1.18, 1.2.1.27). Catalysed by malonate-semialdehyde dehydrogenase (acetylating) / methylmalonate-semialdehyde dehydrogenase: A5892_11530.
  3-Oxopropanoate => Acetyl-CoA. 3-Oxopropanoate + CoA + NADP+ <=> Acetyl-CoA + CO2 + NADPH + H+ (R00706, EC 1.2.1.18). Catalysed by malonate-semialdehyde dehydrogenase (acetylating) / methylmalonate-semialdehyde dehydrogenase: A5892_11530.
  D-Ribose 5-phosphate <=> 5-Phospho-alpha-D-ribose 1-diphosphate. ATP + D-Ribose 5-phosphate <=> AMP + 5-Phospho-alpha-D-ribose 1-diphosphate (R01049, EC 2.7.6.1). Catalysed by ribose-phosphate pyrophosphokinase: A5892_08325.
  Pyruvate => Acetyl-CoA. Pyruvate + CoA + NAD+ <=> Acetyl-CoA + CO2 + NADH + H+ (R00209, EC 1.2.1.104). Catalysed by pyruvate dehydrogenase E1 component: aceE (A5892_16065); dihydrolipoyl dehydrogenase: A5892_14285; pyruvate dehydrogenase E2 component (dihydrolipoyllysine-residue acetyltransferase): A5892_16060.
  Crotonoyl-CoA => Butanoyl-CoA. Butanoyl-CoA + NAD+ <=> Crotonoyl-CoA + NADH + H+ (R01171, EC 1.3.1.44). Catalysed by enoyl-[acyl-carrier protein] reductase / trans-2-enoyl-CoA reductase (NAD+): A5892_17200.
  (S)-3-Hydroxybutanoyl-CoA <=> Acetoacetyl-CoA. (S)-3-Hydroxybutanoyl-CoA + NADP+ <=> Acetoacetyl-CoA + NADPH + H+ (R01976, EC 1.1.1.157). Catalysed by 3-hydroxybutyryl-CoA dehydrogenase: A5892_00725, A5892_10430.
  2-Oxoglutarate => Succinyl-CoA. 2-Oxoglutarate + CoA + NAD+ <=> Succinyl-CoA + CO2 + NADH + H+ (R08549, EC 1.2.1.105). Catalysed by 2-oxoglutarate dehydrogenase E1 component: A5892_06735, A5892_14295; dihydrolipoyl dehydrogenase: A5892_14285; 2-oxoglutarate dehydrogenase E2 component (dihydrolipoamide succinyltransferase): A5892_14290.
  alpha-D-Glucose 6-phosphate <=> beta-D-Fructose 6-phosphate (R02740, EC 5.3.1.9). Catalysed by glucose-6-phosphate isomerase: A5892_07430.
  L-Serine => Ammonia + Pyruvate. L-Serine <=> Pyruvate + Ammonia (R00220, EC 4.3.1.17, 4.3.1.19). Catalysed by L-serine dehydratase: A5892_14530; threonine dehydratase: A5892_03365.
  Formate => CO2. Formate + NAD+ <=> H+ + CO2 + NADH (R00519, EC 1.17.1.9). Catalysed by formate dehydrogenase major subunit: A5892_09810, A5892_09815.
  D-Gluconic acid => 6-Phospho-D-gluconate. ATP + D-Gluconic acid <=> ADP + 6-Phospho-D-gluconate (R01737, EC 2.7.1.12). Catalysed by gluconokinase: A5892_01170.
  Formaldehyde => Formate. S-Formylglutathione + H2O <=> Formate + Glutathione (R00527, EC 3.1.2.12). Catalysed by S-formylglutathione hydrolase: A5892_14265.
  Formaldehyde => Formate. S-(Hydroxymethyl)glutathione + NAD+ <=> S-Formylglutathione + NADH + H+ (R06983, EC 1.1.1.284). Catalysed by S-(hydroxymethyl)glutathione dehydrogenase / alcohol dehydrogenase: A5892_13335.
  Formamide => Formate + Ammonia. Formamide + H2O <=> Formate + Ammonia (R00524, EC 3.5.1.49). Catalysed by formamidase: A5892_18070.
  Links beta-D-Glucose and D-Glucono-1,5-lactone. beta-D-Glucose + NAD+ <=> D-Glucono-1,5-lactone + NADH + H+ (R01520, EC 1.1.1.47). Catalysed by glucose 1-dehydrogenase: A5892_09500.
  D-Glucono-1,5-lactone => D-Gluconic acid. D-Glucono-1,5-lactone + H2O <=> D-Gluconic acid (R01519, EC 3.1.1.17). Catalysed by gluconolactonase: A5892_00950.
  Links beta-D-Glucose and D-Glucono-1,5-lactone. beta-D-Glucose + NADP+ <=> D-Glucono-1,5-lactone + NADPH + H+ (R01521, EC 1.1.1.47). Catalysed by glucose 1-dehydrogenase: A5892_09500.

## Modules complete in this genome
  Serine biosynthesis, glycerate-3P => serine (M00020)
  Cysteine biosynthesis, serine => cysteine (M00021)
  Citrate cycle, first carbon oxidation, oxaloacetate => 2-oxoglutarate (M00010)
  Citrate cycle, second carbon oxidation, 2-oxoglutarate => oxaloacetate (M00011)
  Glycolysis, core module involving three-carbon compounds (M00002)
  Pentose phosphate pathway (Pentose phosphate cycle) (M00004)
  PRPP biosynthesis, ribose-5P => PRPP (M00005)
  Pentose phosphate pathway, oxidative phase, glucose-6P => ribulose-5P (M00006)
  Glycolysis (Embden-Meyerhof pathway), glucose => pyruvate (M00001)
  Pentose phosphate pathway, non-oxidative phase, fructose-6P => ribose-5P (M00007)
  Entner-Doudoroff pathway, glucose-6P => glyceraldehyde-3P + pyruvate (M00008)
  Citrate cycle (TCA cycle, Krebs cycle) (M00009)
  Glycine cleavage system (M00621)
  Pyruvate oxidation, pyruvate => acetyl-CoA (M00307)
  Methylcitrate cycle (M00982)
